Latilactobacillus_curvatus_ELA204098__testmultiplegenomes.RAST.fbamodel (TheMEMOLab/SalmonMicrobialGenomeAtlas_SMGA): D-Glutamine and D-glutamate metabolism
Organism: Latilactobacillus curvatus
3 reactions and 3 genes.
The model file names no subsystems; reactions are grouped by the subsystem or pathway that their identifiers have in BiGG, VMH, KEGG or MetaCyc, so a group may be only a fragment of its pathway.

1. UDP-N-acetylmuramate:L-alanine ligase (ADP-forming), EC 6.3.2.8
   ATP + L-Alanine + UDP-MurNAc -> ADP + Phosphate + H+ + UDP-N-acetylmuramoyl-L-alanine  (cytosol_0)
   Genes: Latilactobacillus_curvatus_ELA204098__testmultiplegenomes.RAST.CDS.433

2. UDP-N-acetylmuramoyl-L-alanine:D-glutamate ligase(ADP-forming), EC 6.3.2.9
   ATP + D-Glutamate + UDP-N-acetylmuramoyl-L-alanine -> ADP + Phosphate + H+ + UDP-N-acetylmuramoyl-L-alanyl-D-glutamate  (cytosol_0)
   Genes: Latilactobacillus_curvatus_ELA204098__testmultiplegenomes.RAST.CDS.462

3. glutamate racemase, EC 5.1.1.3
   L-Glutamate <-> D-Glutamate  (cytosol_0)
   Genes: Latilactobacillus_curvatus_ELA204098__testmultiplegenomes.RAST.CDS.306

Genes: Latilactobacillus_curvatus_ELA204098__testmultiplegenomes.RAST.CDS.433, Latilactobacillus_curvatus_ELA204098__testmultiplegenomes.RAST.CDS.462, Latilactobacillus_curvatus_ELA204098__testmultiplegenomes.RAST.CDS.306